Metabolic pathways - Streptomyces sp. RLB1-33 (part 3 of 9)
KEGG pathway strl01100
Organism: Streptomyces sp. RLB1-33 (Prokaryotes > Bacteria > Actinomycetota > Streptomyces)
Projected from a reference pathway through KEGG orthologs, so not all of it need apply to this organism.

[GABA (gamma-Aminobutyrate) shunt (module M00027, complete in this genome)]
(3) Succinate semialdehyde <=> Succinate. Succinate semialdehyde + NAD+ + H2O <=> Succinate + NADH + H+ (R00713, EC 1.2.1.16). Catalysed by succinate-semialdehyde dehydrogenase / glutarate-semialdehyde dehydrogenase: HEP84_00530, HEP84_10545, HEP84_31020, HEP84_51675, HEP84_53880. Alternatively: Succinate semialdehyde + NADP+ + H2O <=> Succinate + NADPH + H+ (R00714, EC 1.2.1.16, 1.2.1.79). Catalysed by succinate-semialdehyde dehydrogenase / glutarate-semialdehyde dehydrogenase: HEP84_00530, HEP84_10545, HEP84_31020, HEP84_51675, HEP84_53880.

[Adenine ribonucleotide biosynthesis, IMP => ADP,ATP (module M00049, complete in this genome)]
(1) IMP <=> N6-(1,2-Dicarboxyethyl)-AMP. GTP + IMP + L-Aspartate <=> GDP + Orthophosphate + N6-(1,2-Dicarboxyethyl)-AMP (R01135, EC 6.3.4.4). Catalysed by adenylosuccinate synthase: HEP84_28190.
(2) N6-(1,2-Dicarboxyethyl)-AMP <=> AMP. N6-(1,2-Dicarboxyethyl)-AMP <=> Fumarate + AMP (R01083, EC 4.3.2.2). Catalysed by adenylosuccinate lyase: purB.
(3) AMP <=> ADP. ATP + AMP <=> 2 ADP (R00127, EC 2.7.4.3). Catalysed by adenylate kinase: HEP84_30615.
(4) ADP <=> ATP. ATP + NDP <=> ADP + Nucleoside triphosphate (R00331, EC 2.7.4.6). Catalysed by nucleoside-diphosphate kinase: ndk.

[UDP-Glc biosynthesis, Glc => UDP-Glc (module M00549, complete in this genome)]
(1) alpha-D-Glucose <=> alpha-D-Glucose 6-phosphate. Reaction R01786 (HEP84_09460, HEP84_16605, HEP84_24270, HEP84_40190), as in step 1 of module M00001. Alternatively: Reaction R02189 (ppgK), as in step 1 of module M00001.
(2) alpha-D-Glucose 6-phosphate <=> D-Glucose 1-phosphate. D-Glucose 1-phosphate <=> alpha-D-Glucose 6-phosphate (R00959, EC 5.4.2.2). Catalysed by phosphoglucomutase: pgm (HEP84_49495).
(3) D-Glucose 1-phosphate <=> UDP-glucose. UTP + D-Glucose 1-phosphate <=> Diphosphate + UDP-glucose (R00289, EC 2.7.7.9). Catalysed by UTP--glucose-1-phosphate uridylyltransferase: galU (HEP84_22910).

[Glycine cleavage system (module M00621, complete in this genome)]
(1) Glycine + Lipoylprotein <=> [Protein]-S8-aminomethyldihydrolipoyllysine + CO2 (R03425, EC 1.4.4.2). Catalysed by glycine cleavage system P protein (glycine dehydrogenase): gcvP (HEP84_11740).
(2) [Protein]-S8-aminomethyldihydrolipoyllysine + Tetrahydrofolate <=> Dihydrolipoylprotein + 5,10-Methylenetetrahydrofolate + Ammonia (R04125, EC 2.1.2.10). Catalysed by glycine cleavage system T protein (aminomethyltransferase): gcvT (HEP84_34860).
(3) Dihydrolipoylprotein <=> Lipoylprotein. Dihydrolipoylprotein + NAD+ <=> Lipoylprotein + NADH + H+ (R03815, EC 1.8.1.4). Catalysed by dihydrolipoyl dehydrogenase: lpdA.
(4) From the substrate of step 2: Glycine + Tetrahydrofolate <=> Ammonia + 5,10-Methylenetetrahydrofolate. Glycine + Tetrahydrofolate + NAD+ <=> 5,10-Methylenetetrahydrofolate + Ammonia + CO2 + NADH + H+ (R01221, EC 1.4.1.27). Catalysed by glycine cleavage system P protein (glycine dehydrogenase): gcvP; dihydrolipoyl dehydrogenase: lpdA; glycine cleavage system T protein (aminomethyltransferase): gcvT; glycine cleavage system H protein: gcvH (HEP84_34855), gcvH (HEP84_47600).

[Galactose degradation, Leloir pathway, galactose => alpha-D-glucose-1P (module M00632, complete in this genome)]
(1) D-Galactose <=> alpha-D-Galactose (R10619, EC 5.1.3.3). Catalysed by aldose 1-epimerase: HEP84_18180, HEP84_18290, HEP84_28075.
(2) alpha-D-Galactose <=> alpha-D-Galactose 1-phosphate. ATP + alpha-D-Galactose <=> ADP + alpha-D-Galactose 1-phosphate (R01092, EC 2.7.1.6). Catalysed by galactokinase: galK (HEP84_22640).
(3) alpha-D-Galactose 1-phosphate + UDP-glucose <=> UDP-alpha-D-galactose + D-Glucose 1-phosphate. UDP-glucose + alpha-D-Galactose 1-phosphate <=> D-Glucose 1-phosphate + UDP-alpha-D-galactose (R00955, EC 2.7.7.12). Catalysed by UDPglucose--hexose-1-phosphate uridylyltransferase: galT (HEP84_22650).
(4) UDP-alpha-D-galactose <=> UDP-glucose. UDP-glucose <=> UDP-alpha-D-galactose (R00291, EC 5.1.3.2). Catalysed by UDP-glucose 4-epimerase: galE (HEP84_21740), galE (HEP84_22645), HEP84_29285, galE (HEP84_43665).

[Leucine biosynthesis, 2-oxoisovalerate => 2-oxoisocaproate (module M00432, complete in this genome)]
(1) 3-Methyl-2-oxobutanoic acid + Acetyl-CoA <=> alpha-Isopropylmalate. alpha-Isopropylmalate + CoA <=> Acetyl-CoA + 3-Methyl-2-oxobutanoic acid + H2O (R01213, EC 2.3.3.13). Catalysed by 2-isopropylmalate synthase: leuA (HEP84_19050), cimA (HEP84_35215).
(2) alpha-Isopropylmalate => (2R,3S)-3-Isopropylmalate. alpha-Isopropylmalate <=> 2-Isopropylmaleate + H2O (R03968, EC 4.2.1.33). Catalysed by 3-isopropylmalate/(R)-2-methylmalate dehydratase large subunit: leuC (HEP84_35415); 3-isopropylmalate/(R)-2-methylmalate dehydratase small subunit: leuD (HEP84_35420). Then: (2R,3S)-3-Isopropylmalate <=> 2-Isopropylmaleate + H2O (R04001, EC 4.2.1.33). Catalysed by 3-isopropylmalate/(R)-2-methylmalate dehydratase large subunit: leuC; 3-isopropylmalate/(R)-2-methylmalate dehydratase small subunit: leuD.
(3) (2R,3S)-3-Isopropylmalate <=> 4-Methyl-2-oxopentanoate. (2R,3S)-3-Isopropylmalate + NAD+ <=> (2S)-2-Isopropyl-3-oxosuccinate + NADH + H+ (R04426, EC 1.1.1.85). Catalysed by 3-isopropylmalate dehydrogenase: HEP84_35165, HEP84_44335. Then: 4-Methyl-2-oxopentanoate + CO2 <=> (2S)-2-Isopropyl-3-oxosuccinate (R01652). Non-enzymatic.

[dTDP-L-Rha biosynthesis, Glc-1P => dTDP-L-Rha (module M00793, complete in this genome)]
(1) D-Glucose 1-phosphate <=> dTDP-glucose. dTTP + D-Glucose 1-phosphate <=> Diphosphate + dTDP-glucose (R02328, EC 2.7.7.24). Catalysed by glucose-1-phosphate thymidylyltransferase: rfbA (HEP84_32325), HEP84_53005.
(2) dTDP-glucose <=> dTDP-4-oxo-6-deoxy-D-glucose. dTDP-glucose <=> dTDP-4-oxo-6-deoxy-D-glucose + H2O (R06513, EC 4.2.1.46). Catalysed by dTDP-glucose 4,6-dehydratase: rfbB (HEP84_32345), rfbB (HEP84_53000).
(3) dTDP-4-oxo-6-deoxy-D-glucose <=> dTDP-4-dehydro-beta-L-rhamnose (R06514, EC 5.1.3.13). Catalysed by dTDP-4-dehydrorhamnose 3,5-epimerase: HEP84_32335, rfbC (HEP84_37605).
(4) dTDP-4-dehydro-beta-L-rhamnose <=> dTDP-L-rhamnose. dTDP-L-rhamnose + NADP+ <=> dTDP-4-dehydro-beta-L-rhamnose + NADPH + H+ (R02777, EC 1.1.1.133). Catalysed by dTDP-4-dehydrorhamnose reductase: rfbD (HEP84_32350).

[Lipoic acid biosynthesis, plants and bacteria, octanoyl-ACP => dihydrolipoyl-E2/H (module M00881, complete in this genome)]
(1) Octanoyl-[acp] <=> [Lipoyl-carrier protein E2]-N6-octanoyl-L-lysine. Octanoyl-[acp] + Lipoyl-carrier protein E2 <=> [Lipoyl-carrier protein E2]-N6-octanoyl-L-lysine + Acyl-carrier protein (R12427, EC 2.3.1.181). Catalysed by lipoyl(octanoyl) transferase: lipB (HEP84_16925), lipB (HEP84_50580).
(2) [Lipoyl-carrier protein E2]-N6-octanoyl-L-lysine <=> Enzyme N6-(dihydrolipoyl)lysine. [Lipoyl-carrier protein E2]-N6-octanoyl-L-lysine + [Fe-S] cluster scaffold protein carrying a [4Fe-4S]2+ cluster + 2 S-Adenosyl-L-methionine + 2 Reduced [2Fe-2S] ferredoxin + 8 H+ <=> Enzyme N6-(dihydrolipoyl)lysine + [Fe-S] cluster scaffold protein + 2 Hydrogen sulfide + 4 Fe2+ + 2 L-Methionine + 2 5'-Deoxyadenosine + 2 Oxidized [2Fe-2S] ferredoxin (R12423, EC 2.8.1.8). Catalysed by lipoyl synthase: lipA (HEP84_16930).
(3) From the substrate of step 1: Octanoyl-[acp] <=> [Glycine cleavage system H]-N6-octanoyl-L-lysine. Octanoyl-[acp] + Glycine cleavage system H <=> [Glycine cleavage system H]-N6-octanoyl-L-lysine + Acyl-carrier protein (R12428, EC 2.3.1.181). Catalysed by lipoyl(octanoyl) transferase: lipB.
(4) [Glycine cleavage system H]-N6-octanoyl-L-lysine <=> Dihydrolipoylprotein. [Glycine cleavage system H]-N6-octanoyl-L-lysine + [Fe-S] cluster scaffold protein carrying a [4Fe-4S]2+ cluster + 2 S-Adenosyl-L-methionine + 2 Reduced [2Fe-2S] ferredoxin + 8 H+ <=> Dihydrolipoylprotein + [Fe-S] cluster scaffold protein + 2 Hydrogen sulfide + 4 Fe2+ + 2 L-Methionine + 2 5'-Deoxyadenosine + 2 Oxidized [2Fe-2S] ferredoxin (R12424, EC 2.8.1.8). Catalysed by lipoyl synthase: lipA.

[Proline metabolism (module M00972, complete in this genome)]
(1) L-Ornithine <=> L-Glutamate 5-semialdehyde. L-Ornithine + 2-Oxoglutarate <=> L-Glutamate 5-semialdehyde + L-Glutamate (R00667, EC 2.6.1.13). Catalysed by ornithine--oxo-acid transaminase: rocD (HEP84_10655), rocD (HEP84_31380), HEP84_43750.
(2) L-Glutamate 5-semialdehyde <=> (S)-1-Pyrroline-5-carboxylate. L-Glutamate 5-semialdehyde <=> (S)-1-Pyrroline-5-carboxylate + H2O (R03314). Non-enzymatic.
(3) (S)-1-Pyrroline-5-carboxylate <=> L-Proline. L-Proline + NAD+ <=> (S)-1-Pyrroline-5-carboxylate + NADH + H+ (R01248, EC 1.5.1.2). Catalysed by pyrroline-5-carboxylate reductase: proC (HEP84_29225). Alternatively: L-Proline + NADP+ <=> (S)-1-Pyrroline-5-carboxylate + NADPH + H+ (R01251, EC 1.5.1.2). Catalysed by pyrroline-5-carboxylate reductase: proC.
(4) L-Proline <=> (S)-1-Pyrroline-5-carboxylate. L-Proline + Quinone <=> (S)-1-Pyrroline-5-carboxylate + Hydroquinone (R01253, EC 1.5.5.2). Catalysed by proline dehydrogenase: HEP84_35125.

[Serine biosynthesis, glycerate-3P => serine (module M00020, complete in this genome)]
(1) 3-Phospho-D-glycerate <=> 3-Phosphonooxypyruvate. 3-Phospho-D-glycerate + NAD+ <=> 3-Phosphonooxypyruvate + NADH + H+ (R01513, EC 1.1.1.95). Catalysed by D-3-phosphoglycerate dehydrogenase / 2-oxoglutarate reductase: serA (HEP84_35095), HEP84_57155.
(2) 3-Phosphonooxypyruvate <=> O-Phospho-L-serine. O-Phospho-L-serine + 2-Oxoglutarate <=> 3-Phosphonooxypyruvate + L-Glutamate (R04173, EC 2.6.1.52). Catalysed by phosphoserine aminotransferase: serC (HEP84_23955).
(3) O-Phospho-L-serine <=> L-Serine. O-Phospho-L-serine + H2O <=> L-Serine + Orthophosphate (R00582, EC 3.1.3.3). Catalysed by phosphoserine phosphatase: serB (HEP84_14570), HEP84_26335.

[C10-C20 isoprenoid biosynthesis, bacteria (module M00364, complete in this genome)]
(1) Dimethylallyl diphosphate + Isopentenyl diphosphate <=> Geranyl diphosphate. Dimethylallyl diphosphate + Isopentenyl diphosphate <=> Diphosphate + Geranyl diphosphate (R01658, EC 2.5.1.1). Catalysed by geranylgeranyl diphosphate synthase, type I: HEP84_33675, HEP84_40710, HEP84_46920.
(2) Geranyl diphosphate + Isopentenyl diphosphate <=> trans,trans-Farnesyl diphosphate. Geranyl diphosphate + Isopentenyl diphosphate <=> Diphosphate + trans,trans-Farnesyl diphosphate (R02003, EC 2.5.1.10). Catalysed by geranylgeranyl diphosphate synthase, type I: HEP84_33675, HEP84_40710, HEP84_46920.
(3) trans,trans-Farnesyl diphosphate + Isopentenyl diphosphate <=> Geranylgeranyl diphosphate. trans,trans-Farnesyl diphosphate + Isopentenyl diphosphate <=> Diphosphate + Geranylgeranyl diphosphate (R02061, EC 2.5.1.29). Catalysed by geranylgeranyl diphosphate synthase, type I: HEP84_33675, HEP84_40710, HEP84_46920.

[Proline biosynthesis, glutamate => proline (module M00015, complete in this genome)]
(1) L-Glutamate <=> L-Glutamyl 5-phosphate. ATP + L-Glutamate <=> ADP + L-Glutamyl 5-phosphate (R00239, EC 2.7.2.11). Catalysed by glutamate 5-kinase: proB (HEP84_19435).
(2) L-Glutamyl 5-phosphate <=> L-Glutamate 5-semialdehyde. L-Glutamate 5-semialdehyde + Orthophosphate + NADP+ <=> L-Glutamyl 5-phosphate + NADPH + H+ (R03313, EC 1.2.1.41). Catalysed by glutamate-5-semialdehyde dehydrogenase: HEP84_19425.
(3) L-Glutamate 5-semialdehyde <=> (S)-1-Pyrroline-5-carboxylate. L-Glutamate 5-semialdehyde <=> (S)-1-Pyrroline-5-carboxylate + H2O (R03314). Non-enzymatic.
(4) (S)-1-Pyrroline-5-carboxylate <=> L-Proline. Reaction R01251 (proC), as in step 3 of module M00972.

[Propanoyl-CoA metabolism, propanoyl-CoA => succinyl-CoA (module M00741, complete in this genome)]
(1) Propanoyl-CoA <=> (S)-Methylmalonyl-CoA. ATP + Propanoyl-CoA + HCO3- <=> ADP + Orthophosphate + (S)-Methylmalonyl-CoA (R01859, EC 6.4.1.3). Catalysed by acetyl-CoA/propionyl-CoA/long-chain acyl-CoA carboxylase, biotin carboxylase, biotin carboxyl carrier protein: HEP84_26730, HEP84_31920; propionyl-CoA/long-chain acyl-CoA carboxylase carboxyl transferase subunit: HEP84_31945; acyl-CoA carboxylase epsilon subunit: HEP84_31940.
(2) (S)-Methylmalonyl-CoA <=> (R)-Methylmalonyl-CoA. (R)-Methylmalonyl-CoA <=> (S)-Methylmalonyl-CoA (R02765, EC 5.1.99.1). Catalysed by methylmalonyl-CoA/ethylmalonyl-CoA epimerase: mce (HEP84_34435).
(3) (R)-Methylmalonyl-CoA <=> Succinyl-CoA (R00833, EC 5.4.99.2). Catalysed by methylmalonyl-CoA mutase: scpA (HEP84_02895); methylmalonyl-CoA mutase, N-terminal domain: HEP84_04065, HEP84_31615; methylmalonyl-CoA mutase, C-terminal domain: HEP84_04060.

[Betaine biosynthesis, choline => betaine (module M00555, complete in this genome)]
(1) Choline <=> Betaine aldehyde. Choline + Acceptor <=> Betaine aldehyde + Reduced acceptor (R01025, EC 1.1.99.1). Catalysed by choline dehydrogenase: betA (HEP84_10400).
(2) Betaine aldehyde <=> Betaine. Betaine aldehyde + NAD+ + H2O <=> Betaine + NADH + 2 H+ (R02565, EC 1.2.1.8). Catalysed by betaine-aldehyde dehydrogenase: HEP84_01635, HEP84_10385, HEP84_36170, HEP84_36285. Alternatively: Betaine aldehyde + NADP+ + H2O <=> Betaine + NADPH + 2 H+ (R02566, EC 1.2.1.8). Catalysed by betaine-aldehyde dehydrogenase: HEP84_01635, HEP84_10385, HEP84_36170, HEP84_36285.

[Pyruvate oxidation, pyruvate => acetyl-CoA (module M00307, complete in this genome)]
(1) Pyruvate + Thiamin diphosphate => 2-(alpha-Hydroxyethyl)thiamine diphosphate. Pyruvate + Thiamin diphosphate <=> 2-(alpha-Hydroxyethyl)thiamine diphosphate + CO2 (R00014, EC 1.2.4.1, 2.2.1.6). Catalysed by pyruvate dehydrogenase E1 component: aceE (HEP84_18090); acetolactate synthase I/II/III large subunit: HEP84_20505, HEP84_23270, HEP84_35080; acetolactate synthase I/III small subunit: ilvN.
(2) 2-(alpha-Hydroxyethyl)thiamine diphosphate + Enzyme N6-(lipoyl)lysine <=> [Dihydrolipoyllysine-residue acetyltransferase] S-acetyldihydrolipoyllysine + Thiamin diphosphate (R03270, EC 1.2.4.1). Catalysed by pyruvate dehydrogenase E1 component: aceE.
(3) [Dihydrolipoyllysine-residue acetyltransferase] S-acetyldihydrolipoyllysine => Acetyl-CoA + Enzyme N6-(dihydrolipoyl)lysine. Acetyl-CoA + Enzyme N6-(dihydrolipoyl)lysine <=> CoA + [Dihydrolipoyllysine-residue acetyltransferase] S-acetyldihydrolipoyllysine (R02569, EC 2.3.1.12). Catalysed by pyruvate dehydrogenase E2 component (dihydrolipoyllysine-residue acetyltransferase): sucB (HEP84_16865), HEP84_53915.
- Alternative to steps 1-3: Pyruvate <=> Acetyl-CoA. Pyruvate + CoA + NAD+ <=> Acetyl-CoA + CO2 + NADH + H+ (R00209, EC 1.2.1.104). Catalysed by pyruvate dehydrogenase E1 component: aceE; dihydrolipoyl dehydrogenase: lpdA; pyruvate dehydrogenase E2 component (dihydrolipoyllysine-residue acetyltransferase): sucB, HEP84_53915. Alternatively: 2 Reduced ferredoxin + Acetyl-CoA + CO2 + 2 H+ <=> 2 Oxidized ferredoxin + Pyruvate + CoA (R01196, EC 1.2.7.11). Catalysed by 2-oxoglutarate/2-oxoacid ferredoxin oxidoreductase subunit alpha: HEP84_30105; 2-oxoglutarate/2-oxoacid ferredoxin oxidoreductase subunit beta: HEP84_30100.
(4) Enzyme N6-(dihydrolipoyl)lysine <=> Enzyme N6-(lipoyl)lysine. Reaction R07618 (lpdA), as in step 6 of module M00009.

[Phosphatidylcholine (PC) biosynthesis, PE => PC (module M00091, complete in this genome)]
(1) Phosphatidylethanolamine <=> Phosphatidyl-N-methylethanolamine. S-Adenosyl-L-methionine + Phosphatidylethanolamine <=> S-Adenosyl-L-homocysteine + Phosphatidyl-N-methylethanolamine (R02056, EC 2.1.1.17). Catalysed by phosphatidylethanolamine/phosphatidyl-N-methylethanolamine N-methyltransferase: HEP84_09650.
(2) Phosphatidyl-N-methylethanolamine <=> Phosphatidyl-N-dimethylethanolamine. S-Adenosyl-L-methionine + Phosphatidyl-N-methylethanolamine <=> S-Adenosyl-L-homocysteine + Phosphatidyl-N-dimethylethanolamine (R03424, EC 2.1.1.71). Catalysed by phosphatidylethanolamine/phosphatidyl-N-methylethanolamine N-methyltransferase: HEP84_09650.
(3) Phosphatidyl-N-dimethylethanolamine <=> Phosphatidylcholine. S-Adenosyl-L-methionine + Phosphatidyl-N-dimethylethanolamine <=> S-Adenosyl-L-homocysteine + Phosphatidylcholine (R01320, EC 2.1.1.71). Catalysed by phosphatidylethanolamine/phosphatidyl-N-methylethanolamine N-methyltransferase: HEP84_09650.

[Phosphatidylethanolamine (PE) biosynthesis, PA => PS => PE (module M00093, complete in this genome)]
(1) Phosphatidate <=> CDP-diacylglycerol. CTP + Phosphatidate <=> Diphosphate + CDP-diacylglycerol (R01799, EC 2.7.7.41). Catalysed by phosphatidate cytidylyltransferase: HEP84_36090.
(2) CDP-diacylglycerol <=> Phosphatidylserine. CDP-diacylglycerol + L-Serine <=> CMP + Phosphatidylserine (R01800, EC 2.7.8.8). Catalysed by CDP-diacylglycerol---serine O-phosphatidyltransferase: pssA (HEP84_40850).
(3) Phosphatidylserine <=> Phosphatidylethanolamine. Phosphatidylserine <=> Phosphatidylethanolamine + CO2 (R02055, EC 4.1.1.65). Catalysed by phosphatidylserine decarboxylase: HEP84_40855.

[GDP-Man biosynthesis, Fru-6P => GDP-Man (module M01000, complete in this genome)]
(1) D-Fructose 6-phosphate <=> D-Mannose 6-phosphate. D-Mannose 6-phosphate <=> D-Fructose 6-phosphate (R00772, EC 5.3.1.8). Catalysed by mannose-6-phosphate isomerase: manA (HEP84_21940).
(2) D-Mannose 6-phosphate <=> D-Mannose 1-phosphate (R01818, EC 5.4.2.8). Catalysed by phosphomannomutase: HEP84_21955, HEP84_31890; mannose-1-phosphate guanylyltransferase / phosphomannomutase: HEP84_11790.
(3) D-Mannose 1-phosphate <=> GDP-mannose. GTP + D-Mannose 1-phosphate <=> Diphosphate + GDP-mannose (R00885, EC 2.7.7.13). Catalysed by mannose-1-phosphate guanylyltransferase: HEP84_22010; mannose-1-phosphate guanylyltransferase / phosphomannomutase: HEP84_11790.

[Cysteine biosynthesis, homocysteine + serine => cysteine (module M00338, complete in this genome)]
(1) L-Serine + L-Homocysteine <=> L-Cystathionine. L-Serine + L-Homocysteine <=> L-Cystathionine + H2O (R01290, EC 4.2.1.22). Catalysed by cystathionine beta-synthase: HEP84_22295.
(2) L-Cystathionine <=> L-Cysteine. L-Cystathionine + H2O <=> L-Cysteine + Ammonia + 2-Oxobutanoate (R01001, EC 4.4.1.1). Catalysed by cystathionine gamma-lyase: HEP84_26315.

[Phosphate acetyltransferase-acetate kinase pathway, acetyl-CoA => acetate (module M00579, complete in this genome)]
(1) Acetyl-CoA <=> Acetyl phosphate. Acetyl-CoA + Orthophosphate <=> CoA + Acetyl phosphate (R00230, EC 2.3.1.8). Catalysed by phosphate acetyltransferase: pta (HEP84_34565).
(2) Acetyl phosphate <=> Acetate. ATP + Acetate <=> ADP + Acetyl phosphate (R00315, EC 2.7.2.1). Catalysed by acetate kinase: HEP84_34560.

[UDP-ManNAcA biosynthesis, UDP-GlcNAc => UDP-ManNAcA (module M01014, complete in this genome)]
(1) UDP-N-acetyl-alpha-D-glucosamine <=> UDP-N-acetyl-D-mannosamine (R00420, EC 5.1.3.14). Catalysed by UDP-N-acetylglucosamine 2-epimerase (non-hydrolysing): wecB (HEP84_29650).
(2) UDP-N-acetyl-D-mannosamine <=> UDP-N-acetyl-D-mannosaminouronate. UDP-N-acetyl-D-mannosamine + 2 NAD+ + H2O <=> UDP-N-acetyl-D-mannosaminouronate + 2 NADH + 2 H+ (R03317, EC 1.1.1.336). Catalysed by UDP-N-acetyl-D-mannosaminuronic acid dehydrogenase: wecC (HEP84_29640).

[Reductive citrate cycle (Arnon-Buchanan cycle) (module M00173, partly present)]
(1) Acetyl-CoA <=> Pyruvate. Reaction R01196 (HEP84_30105, HEP84_30100), as in the alternative to steps 1-3 of module M00307.
(2) Pyruvate <=> Phosphoenolpyruvate. ATP + Pyruvate + Orthophosphate <=> AMP + Phosphoenolpyruvate + Diphosphate (R00206, EC 2.7.9.1). Catalysed by pyruvate, orthophosphate dikinase: ppdK (HEP84_18795), ppdK (HEP84_48740).
(3) Phosphoenolpyruvate <=> Oxaloacetate. Orthophosphate + Oxaloacetate <=> H2O + Phosphoenolpyruvate + CO2 (R00345, EC 4.1.1.31). Catalysed by phosphoenolpyruvate carboxylase: ppc (HEP84_22600).
- Alternative to steps 2-3: Pyruvate <=> Oxaloacetate. ATP + Pyruvate + HCO3- <=> ADP + Orthophosphate + Oxaloacetate (R00344, EC 6.4.1.1). Catalysed by pyruvate carboxylase: HEP84_48990.
(4) Oxaloacetate <=> (S)-Malate. Reaction R00342 (HEP84_31250), as in step 10 of module M00009.
(5) (S)-Malate <=> Fumarate. Reaction R01082 (HEP84_32710, fumC, HEP84_32695), as in step 9 of module M00009.
(6) Fumarate <=> Succinate. Reaction R02164 (sdhA, HEP84_32905, HEP84_44860, HEP84_31525, HEP84_32900, HEP84_44865, sdhC, HEP84_44855, HEP84_31535), as in step 8 of module M00009.
(7) Succinate <=> Succinyl-CoA. Reaction R00405 (sucD, sucC), as in step 7 of module M00009.
(8) Succinyl-CoA <=> 2-Oxoglutarate. Reaction R01197 (HEP84_30105, HEP84_30100), as in the alternative to steps 4-5 of module M00009.
(9) 2-Oxoglutarate <=> Isocitrate. Reaction R00267 (HEP84_44280), as in step 3 of module M00009.
(10) Isocitrate <=> cis-Aconitate. Reaction R01900 (acnA), as in step 2 of module M00009.
(11) cis-Aconitate <=> Citrate. Reaction R01325 (acnA), as in step 2 of module M00009.
(12) Citrate <=> (3S)-Citryl-CoA. Reaction R01322. No gene is listed for this step.
(13) (3S)-Citryl-CoA <=> Oxaloacetate + Acetyl-CoA. Reaction R00354. No gene is listed for this step.

[Cobalamin biosynthesis, anaerobic, uroporphyrinogen III => sirohydrochlorin => cobyrinate a,c-diamide (module M00924, partly present)]
(1) Uroporphyrinogen III <=> Precorrin 2. Reaction R03194 (cobA, HEP84_29330), as in step 6 of module M00846.
(2) Precorrin 2 <=> Sirohydrochlorin. Reaction R03947 (cobA), as in step 7 of module M00846.
(3) Sirohydrochlorin <=> Cobalt-sirohydrochlorin. Sirohydrochlorin + Cobalt ion <=> Cobalt-sirohydrochlorin + 2 H+ (R05807, EC 4.99.1.3). Catalysed by sirohydrochlorin cobaltochelatase: HEP84_14890.
(4) Cobalt-sirohydrochlorin <=> Cobalt-factor III. Cobalt-sirohydrochlorin + S-Adenosyl-L-methionine <=> Cobalt-factor III + S-Adenosyl-L-homocysteine (R05808, EC 2.1.1.151). Catalysed by precorrin-2/cobalt-factor-2 C20-methyltransferase: cobI (HEP84_14860).
(5) Cobalt-factor III <=> Cobalt-precorrin 4. S-Adenosyl-L-methionine + Cobalt-factor III + Reduced acceptor <=> S-Adenosyl-L-homocysteine + Cobalt-precorrin 4 + Acceptor (R11580, EC 2.1.1.272). Catalysed by cobalt-precorrin 5A hydrolase / cobalt-factor III methyltransferase / precorrin-3B C17-methyltransferase: cobJ (HEP84_14880).
(6) Cobalt-precorrin 4 <=> Cobalt-precorrin 5A. Cobalt-precorrin 4 + S-Adenosyl-L-methionine <=> Cobalt-precorrin 5A + S-Adenosyl-L-homocysteine (R05810, EC 2.1.1.271). Catalysed by precorrin-4/cobalt-precorrin-4 C11-methyltransferase: cobM (HEP84_14870).
(7) Cobalt-precorrin 5A <=> Cobalt-precorrin 5B. Cobalt-precorrin 5A + H2O <=> Cobalt-precorrin 5B + Acetaldehyde (R07772, EC 3.7.1.12). Catalysed by cobalt-precorrin 5A hydrolase / cobalt-factor III methyltransferase / precorrin-3B C17-methyltransferase: cobJ.
(8) Cobalt-precorrin 5B <=> Cobalt-precorrin 6. Reaction R07773. No gene is listed for this step.
(9) Cobalt-precorrin 6 <=> Cobalt-dihydro-precorrin 6. Reaction R05812. No gene is listed for this step.
(10) Cobalt-dihydro-precorrin 6 <=> Cobalt-precorrin 7. Cobalt-dihydro-precorrin 6 + S-Adenosyl-L-methionine <=> Cobalt-precorrin 7 + S-Adenosyl-L-homocysteine + CO2 (R07774, EC 2.1.1.196). Catalysed by precorrin-6B C5,15-methyltransferase / cobalt-precorrin-6B C5,C15-methyltransferase: cbiE (HEP84_12800), cbiE (HEP84_14875).
(11) Cobalt-precorrin 7 <=> Cobalt-precorrin 8. Cobalt-precorrin 7 + S-Adenosyl-L-methionine <=> Cobalt-precorrin 8 + S-Adenosyl-L-homocysteine (R07775, EC 2.1.1.289). Catalysed by precorrin-6B C5,15-methyltransferase / cobalt-precorrin-6B C5,C15-methyltransferase: cbiE.
(12) Cobalt-precorrin 8 <=> Cobyrinate (R05814, EC 5.4.99.60). Catalysed by precorrin-8X/cobalt-precorrin-8 methylmutase: HEP84_14885.
(13) Cobyrinate <=> Cob(II)yrinate a,c diamide. Cobyrinate + 2 L-Glutamine + 2 ATP + 2 H2O <=> Cob(II)yrinate a,c diamide + 2 L-Glutamate + 2 ADP + 2 Orthophosphate (R05815, EC 6.3.5.11). Catalysed by cobyrinic acid a,c-diamide synthase: HEP84_14855.

[Tetrahydrofolate biosynthesis, GTP => THF (module M00126, partly present)]
(1) GTP <=> Formamidopyrimidine nucleoside triphosphate. GTP + H2O <=> Formamidopyrimidine nucleoside triphosphate (R00428, EC 3.5.4.16). Catalysed by GTP cyclohydrolase IA: folE (HEP84_28930); GTP cyclohydrolase IB: HEP84_54370.
(2) Formamidopyrimidine nucleoside triphosphate <=> 2,5-Diaminopyrimidine nucleoside triphosphate. Formamidopyrimidine nucleoside triphosphate + H2O <=> 2,5-Diaminopyrimidine nucleoside triphosphate + Formate (R05046, EC 3.5.4.16). Catalysed by GTP cyclohydrolase IA: folE; GTP cyclohydrolase IB: HEP84_54370.
(3) 2,5-Diaminopyrimidine nucleoside triphosphate <=> 2,5-Diamino-6-(5'-triphosphoryl-3',4'-trihydroxy-2'-oxopentyl)-amino-4-oxopyrimidine (R05048, EC 3.5.4.16). Catalysed by GTP cyclohydrolase IA: folE; GTP cyclohydrolase IB: HEP84_54370.
(4) 2,5-Diamino-6-(5'-triphosphoryl-3',4'-trihydroxy-2'-oxopentyl)-amino-4-oxopyrimidine <=> 7,8-Dihydroneopterin 3'-triphosphate. 7,8-Dihydroneopterin 3'-triphosphate + H2O <=> 2,5-Diamino-6-(5'-triphosphoryl-3',4'-trihydroxy-2'-oxopentyl)-amino-4-oxopyrimidine (R04639, EC 3.5.4.16). Catalysed by GTP cyclohydrolase IA: folE; GTP cyclohydrolase IB: HEP84_54370.
(5) 7,8-Dihydroneopterin 3'-triphosphate <=> Dihydroneopterin phosphate. Reaction R04638. No gene is listed for this step.
(6) Dihydroneopterin phosphate <=> 7,8-Dihydroneopterin. Reaction R04621. No gene is listed for this step.
- Alternative to steps 5-6: 7,8-Dihydroneopterin 3'-triphosphate <=> 7,8-Dihydroneopterin. 7,8-Dihydroneopterin 3'-triphosphate + 3 H2O <=> 7,8-Dihydroneopterin + 3 Orthophosphate (R04620, EC 3.1.3.1). Catalysed by alkaline phosphatase D: family.
(7) 7,8-Dihydroneopterin <=> 6-(Hydroxymethyl)-7,8-dihydropterin. 7,8-Dihydroneopterin <=> Glycolaldehyde + 6-(Hydroxymethyl)-7,8-dihydropterin (R03504, EC 4.1.2.25). Catalysed by 7,8-dihydroneopterin aldolase/epimerase/oxygenase: folB (HEP84_28945).
(8) 6-(Hydroxymethyl)-7,8-dihydropterin <=> 6-Hydroxymethyl-7,8-dihydropterin diphosphate. ATP + 6-(Hydroxymethyl)-7,8-dihydropterin <=> AMP + 6-Hydroxymethyl-7,8-dihydropterin diphosphate (R03503, EC 2.7.6.3). Catalysed by 2-amino-4-hydroxy-6-hydroxymethyldihydropteridine diphosphokinase: folK (HEP84_28940).
(9) From the product of step 7: 6-(Hydroxymethyl)-7,8-dihydropterin <=> Dihydropteroate. 6-(Hydroxymethyl)-7,8-dihydropterin + 4-Aminobenzoate <=> Dihydropteroate + H2O (R03066, EC 2.5.1.15). Catalysed by dihydropteroate synthase: folP (HEP84_28955).
(10) From the product of step 8: 6-Hydroxymethyl-7,8-dihydropterin diphosphate <=> Dihydropteroate. 6-Hydroxymethyl-7,8-dihydropterin diphosphate + 4-Aminobenzoate <=> Diphosphate + Dihydropteroate (R03067, EC 2.5.1.15). Catalysed by dihydropteroate synthase: folP.
(11) Dihydropteroate <=> Dihydrofolate. ATP + Dihydropteroate + L-Glutamate <=> ADP + Orthophosphate + Dihydrofolate (R02237, EC 6.3.2.12, 6.3.2.17). Catalysed by dihydrofolate synthase / folylpolyglutamate synthase: HEP84_19590.
(12) Dihydrofolate <=> Tetrahydrofolate. Reaction R00936 or R00939. No gene is listed for this step.

[Heme biosynthesis, plants and bacteria, glutamate => heme (module M00121, partly present)]
(1) L-Glutamate <=> L-Glutamyl-tRNA(Glu). tRNA(Glu) + L-Glutamate + ATP <=> L-Glutamyl-tRNA(Glu) + Diphosphate + AMP (R05578, EC 6.1.1.17). Catalysed by glutamyl-tRNA synthetase: gltX (HEP84_35365).
(2) L-Glutamyl-tRNA(Glu) <=> (S)-4-Amino-5-oxopentanoate. Reaction R04109 (HEP84_29320), as in step 1 of module M00926.
(3) (S)-4-Amino-5-oxopentanoate <=> 5-Aminolevulinate. Reaction R02272 (hemL, HEP84_37600), as in step 2 of module M00926.
(4) 5-Aminolevulinate <=> Porphobilinogen. Reaction R00036 (hemB), as in step 3 of module M00926.
(5) Porphobilinogen <=> Hydroxymethylbilane. Reaction R00084 (hemC), as in step 4 of module M00926.
(6) Hydroxymethylbilane <=> Uroporphyrinogen III. Reaction R03165 (HEP84_21530, HEP84_29330), as in step 5 of module M00926.
(7) Uroporphyrinogen III <=> Coproporphyrinogen III. Reaction R03197 (hemE), as in step 6 of module M00926.
(8) Coproporphyrinogen III <=> Protoporphyrinogen IX. Reaction R03220 or R06895. No gene is listed for this step.
(9) Protoporphyrinogen IX <=> Protoporphyrin. Protoporphyrinogen IX + 3 Oxygen <=> Protoporphyrin + 3 Hydrogen peroxide (R03222, EC 1.3.3.4). Catalysed by protoporphyrinogen/coproporphyrinogen III oxidase: hemG. Alternatively: Protoporphyrinogen IX + 3 Quinone <=> Protoporphyrin + 3 Hydroquinone (R09489, EC 1.3.5.3). Catalysed by menaquinone-dependent protoporphyrinogen oxidase: HEP84_48710.
(10) Protoporphyrin <=> Heme. Protoporphyrin + Fe2+ <=> Heme + 2 H+ (R00310, EC 4.98.1.1). Catalysed by protoporphyrin/coproporphyrin ferrochelatase: HEP84_37485.

[Cobalamin biosynthesis, cobyrinate a,c-diamide => cobalamin (module M00122, partly present)]
(1) Cob(II)yrinate a,c diamide <=> Adenosyl cobyrinate a,c diamide. 2 ATP + 2 Cob(II)yrinate a,c diamide + [Reduced NADPH---hemoprotein reductase] <=> 2 Triphosphate + 2 Adenosyl cobyrinate a,c diamide + [Oxidized NADPH---hemoprotein reductase] (R12184, EC 2.5.1.17). Catalysed by cob(I)alamin adenosyltransferase: HEP84_34340; cob(I)alamin adenosyltransferase: cobO (HEP84_14850).
(2) Adenosyl cobyrinate a,c diamide <=> Adenosyl cobyrinate hexaamide. Adenosyl cobyrinate a,c diamide + 4 L-Glutamine + 4 ATP + 4 H2O <=> Adenosyl cobyrinate hexaamide + 4 L-Glutamate + 4 Orthophosphate + 4 ADP (R05225, EC 6.3.5.10). Catalysed by adenosylcobyric acid synthase: HEP84_14835.
(3) Adenosyl cobyrinate hexaamide <=> Adenosyl cobinamide. ATP + Adenosyl cobyrinate hexaamide + (R)-1-Aminopropan-2-ol <=> ADP + Orthophosphate + Adenosyl cobinamide (R07302, EC 6.3.1.10). Catalysed by adenosylcobinamide-phosphate synthase: HEP84_14830.
(4) Adenosyl cobinamide <=> Adenosyl cobinamide phosphate. Adenosyl cobinamide + ATP <=> Adenosyl cobinamide phosphate + ADP (R05221, EC 2.7.1.156). Catalysed by adenosylcobinamide kinase / adenosylcobinamide-phosphate guanylyltransferase: HEP84_16820. Alternatively: Adenosyl cobinamide + GTP <=> Adenosyl cobinamide phosphate + GDP (R06558, EC 2.7.1.156). Catalysed by adenosylcobinamide kinase / adenosylcobinamide-phosphate guanylyltransferase: HEP84_16820.
- Alternative to steps 3-4: Adenosyl cobyrinate hexaamide <=> Adenosyl cobinamide phosphate. Adenosyl cobyrinate hexaamide + D-1-Aminopropan-2-ol O-phosphate + ATP <=> Adenosyl cobinamide phosphate + ADP + Orthophosphate (R06529, EC 6.3.1.10). Catalysed by adenosylcobinamide-phosphate synthase: HEP84_14830.
(5) Adenosyl cobinamide phosphate <=> Adenosine-GDP-cobinamide. Adenosyl cobinamide phosphate + GTP <=> Adenosine-GDP-cobinamide + Diphosphate (R05222, EC 2.7.7.62). Catalysed by adenosylcobinamide kinase / adenosylcobinamide-phosphate guanylyltransferase: HEP84_16820.
(6) New starting compound: Dimethylbenzimidazole <=> N1-(5-Phospho-alpha-D-ribosyl)-5,6-dimethylbenzimidazole. Nicotinate D-ribonucleotide + Dimethylbenzimidazole <=> Nicotinate + N1-(5-Phospho-alpha-D-ribosyl)-5,6-dimethylbenzimidazole + H+ (R04148, EC 2.4.2.21). Catalysed by nicotinate-nucleotide--dimethylbenzimidazole phosphoribosyltransferase: cobT (HEP84_16830).
(7) N1-(5-Phospho-alpha-D-ribosyl)-5,6-dimethylbenzimidazole <=> alpha-Ribazole. Reaction R04594. No gene is listed for this step.
(8) Adenosine-GDP-cobinamide + alpha-Ribazole <=> Cobamide coenzyme. Cobamide coenzyme + GMP <=> Adenosine-GDP-cobinamide + alpha-Ribazole (R05223, EC 2.7.8.26). Catalysed by adenosylcobinamide-GDP ribazoletransferase: HEP84_16850.

[Type II polyketide backbone biosynthesis, acyl-CoA + malonyl-CoA => polyketide (module M00778, partly present)]
(1) Malonyl-CoA <=> 3,5,7,9,11,13,15-Heptaoxo-hexadecanoyl-[acp]. 8 Malonyl-CoA + Acyl-carrier protein <=> 3,5,7,9,11,13,15-Heptaoxo-hexadecanoyl-[acp] + 8 CO2 + 8 CoA (R09258, EC 2.3.1.-). Catalysed by minimal PKS ketosynthase (KS/KS alpha): HEP84_26740; minimal PKS chain-length factor (CLF/KS beta): HEP84_26745; minimal PKS acyl carrier protein: HEP84_26750.
(2) 3,5,7,9,11,13,15-Heptaoxo-hexadecanoyl-[acp] <=> 7,9,12-Octaketide intermediate 1 (R09259). Catalysed by minimal PKS ketosynthase (KS/KS alpha): HEP84_26740; minimal PKS chain-length factor (CLF/KS beta): HEP84_26745; minimal PKS acyl carrier protein: HEP84_26750.
(3) 7,9,12-Octaketide intermediate 1 <=> 7,9,12-Octaketide intermediate 2. 7,9,12-Octaketide intermediate 1 + NADPH + H+ <=> 7,9,12-Octaketide intermediate 2 + NADP+ (R09262, EC 1.1.1.-). Catalysed by ketoreductase: fabG (HEP84_26755).
(4) 7,9,12-Octaketide intermediate 2 <=> 7,9,12-Octaketide intermediate 3. 7,9,12-Octaketide intermediate 2 <=> 7,9,12-Octaketide intermediate 3 + 2 H2O (R09265, EC 4.2.1.-). Catalysed by aromatase: HEP84_26760, HEP84_26805.
(5) 7,9,12-Octaketide intermediate 3 <=> Octaketide bicyclic intermediate. Reaction R09305. No gene is listed for this step.
(6) From the substrate of step 1: Malonamoyl-[acyl-carrier protein] + Malonyl-CoA <=> 18-Carbamoyl-3,5,7,9,11,13,15,17-octaoxooctadecanoyl-[acp]. Malonamoyl-[acyl-carrier protein] + 8 Malonyl-CoA <=> 18-Carbamoyl-3,5,7,9,11,13,15,17-octaoxooctadecanoyl-[acp] + 8 CO2 + 8 CoA (R11516, EC 2.3.1.260). Catalysed by minimal PKS ketosynthase (KS/KS alpha): HEP84_26740; minimal PKS chain-length factor (CLF/KS beta): HEP84_26745; minimal PKS acyl carrier protein: HEP84_26750.
(7) 18-Carbamoyl-3,5,7,9,11,13,15,17-octaoxooctadecanoyl-[acp] <=> C-9 Reduced nonaketamide. 18-Carbamoyl-3,5,7,9,11,13,15,17-octaoxooctadecanoyl-[acp] + NADPH + H+ <=> C-9 Reduced nonaketamide + NADP+ (R06642, EC 1.1.1.-). Catalysed by ketoreductase: fabG.
(8) C-9 Reduced nonaketamide <=> Nonaketamide monocyclic intermediate. Reaction R09187. No gene is listed for this step.
(9) Nonaketamide monocyclic intermediate <=> Nonaketamide tricyclic intermediate. Reaction R09188. No gene is listed for this step.
(10) From the substrate of step 6: Malonyl-CoA <=> 3,5,7,9,11,13,15,17,19-Nonaoxo-eicosanoyl-[acp]. 10 Malonyl-CoA + Acyl-carrier protein <=> 3,5,7,9,11,13,15,17,19-Nonaoxo-eicosanoyl-[acp] + 10 CO2 + 10 CoA (R06643, EC 2.3.1.235, 2.3.1.-). Catalysed by minimal PKS ketosynthase (KS/KS alpha): HEP84_26740; minimal PKS chain-length factor (CLF/KS beta): HEP84_26745; minimal PKS acyl carrier protein: HEP84_26750.
(11) 3,5,7,9,11,13,15,17,19-Nonaoxo-eicosanoyl-[acp] <=> 7,9,12-Decaketide intermediate 1. Reaction R09260. No gene is listed for this step.
(12) 7,9,12-Decaketide intermediate 1 <=> 7,9,12-Decaketide intermediate 2. 7,9,12-Decaketide intermediate 1 + NADPH + H+ <=> 7,9,12-Decaketide intermediate 2 + NADP+ (R09263, EC 1.1.1.-). Catalysed by ketoreductase: fabG.
